# Microbial metabolism in diverse environments - Scomber japonicus (chub mackerel) (part 2 of 2)
KEGG pathway sjo01120
Organism: Scomber japonicus (chub mackerel) (Eukaryotes > Animals > Fishes > other Teleostei)
Genes are placed on KEGG's reference pathway by orthology. The organism may not use every step.

## Further reactions
2-Oxoglutarate <=> Succinyl-CoA. 2-Oxoglutarate + CoA + NAD+ <=> Succinyl-CoA + CO2 + NADH + H+ (R08549, EC 1.2.1.105). Catalysed by 2-oxoglutarate dehydrogenase E1 component: 128364215, 128365095, ogdhl (128372442), ogdhb (128380118); dihydrolipoyl dehydrogenase: dldh; 2-oxoglutarate dehydrogenase E2 component (dihydrolipoamide succinyltransferase): dlst (128375391).
L-Glutamate <=> 4-Aminobutanoate. L-Glutamate <=> 4-Aminobutanoate + CO2 (R00261, EC 4.1.1.15). Catalysed by glutamate decarboxylase: 128367482, gad3 (128369170), 128369362, gad2 (128382578).
4-Aminobutanoate <=> Succinate semialdehyde. 4-Aminobutanoate + 2-Oxoglutarate <=> Succinate semialdehyde + L-Glutamate (R01648, EC 2.6.1.19). Catalysed by 4-aminobutyrate aminotransferase / (S)-3-amino-2-methylpropionate transaminase: abat (128379601).
L-Glutamate <=> L-Glutamyl-tRNA(Glu). tRNA(Glu) + L-Glutamate + ATP <=> L-Glutamyl-tRNA(Glu) + Diphosphate + AMP (R05578, EC 6.1.1.17). Catalysed by glutamyl-tRNA synthetase: ears2 (128367560); bifunctional glutamyl/prolyl-tRNA synthetase: eprs1 (128360983).
5-Aminolevulinate <=> Porphobilinogen. 2 5-Aminolevulinate <=> Porphobilinogen + 2 H2O (R00036, EC 4.2.1.24). Catalysed by porphobilinogen synthase: alad (128380194).
Porphobilinogen <=> Hydroxymethylbilane. 4 Porphobilinogen + H2O <=> Hydroxymethylbilane + 4 Ammonia (R00084, EC 2.5.1.61). Catalysed by hydroxymethylbilane synthase: 128360218.
Hydroxymethylbilane <=> Uroporphyrinogen III. Hydroxymethylbilane <=> Uroporphyrinogen III + H2O (R03165, EC 4.2.1.75). Catalysed by uroporphyrinogen-III synthase: uros (128381297).
Isocitrate <=> 2-Oxoglutarate. Isocitrate + NAD+ <=> 2-Oxoglutarate + CO2 + NADH + H+ (R00709, EC 1.1.1.41). Catalysed by isocitrate dehydrogenase (NAD+): idh3b (128355729), 128357427, 128357667, idh3a (128358713), 128359592.
3-Phospho-D-glycerate <=> 3-Phosphonooxypyruvate. 3-Phospho-D-glycerate + NAD+ <=> 3-Phosphonooxypyruvate + NADH + H+ (R01513, EC 1.1.1.95). Catalysed by D-3-phosphoglycerate dehydrogenase / 2-oxoglutarate reductase: phgdh (128368077).
D-Ribose 5-phosphate <=> 5-Phospho-alpha-D-ribose 1-diphosphate. ATP + D-Ribose 5-phosphate <=> AMP + 5-Phospho-alpha-D-ribose 1-diphosphate (R01049, EC 2.7.6.1). Catalysed by ribose-phosphate pyrophosphokinase: 128354163, prps1b (128362609).
L-Pipecolate <=> (S)-2,3,4,5-Tetrahydropyridine-2-carboxylate. L-Pipecolate + Oxygen <=> (S)-2,3,4,5-Tetrahydropyridine-2-carboxylate + Hydrogen peroxide (R02204, EC 1.5.3.7). Catalysed by sarcosine oxidase / L-pipecolate oxidase: pipox (128360802).
L-2-Aminoadipate 6-semialdehyde <=> L-2-Aminoadipate. L-2-Aminoadipate 6-semialdehyde + NAD+ + H2O <=> L-2-Aminoadipate + NADH + H+ (R03102, EC 1.2.1.31). Catalysed by aldehyde dehydrogenase family 7 member A1: aldh7a1.
L-2-Aminoadipate 6-semialdehyde <=> L-2-Aminoadipate. L-2-Aminoadipate 6-semialdehyde + NADP+ + H2O <=> L-2-Aminoadipate + NADPH + H+ (R03103, EC 1.2.1.31). Catalysed by aldehyde dehydrogenase family 7 member A1: aldh7a1.
L-Serine <=> 5,10-Methylenetetrahydromethanopterin. L-Serine + 5,6,7,8-Tetrahydromethanopterin <=> 5,10-Methylenetetrahydromethanopterin + Glycine + H2O (R09099, EC 2.1.2.1). Catalysed by glycine hydroxymethyltransferase: shmt2, 128356960, shmt1.
2-Phospho-D-glycerate <=> 3-Phospho-D-glycerate (R01518, EC 5.4.2.11). Catalysed by 2,3-bisphosphoglycerate-dependent phosphoglycerate mutase: pgam1b (128369734), 128373160, pgam2 (128380208); bisphosphoglycerate/phosphoglycerate mutase: bpgm (128358446).
alpha-D-Glucose 6-phosphate <=> beta-D-Fructose 6-phosphate (R02740, EC 5.3.1.9). Catalysed by glucose-6-phosphate isomerase: gpib.
Homogentisate <=> 4-Maleylacetoacetate. Homogentisate + Oxygen <=> 4-Maleylacetoacetate (R02519, EC 1.13.11.5). Catalysed by homogentisate 1,2-dioxygenase: hgd (128382196).
4-Maleylacetoacetate <=> 4-Fumarylacetoacetate (R03181, EC 5.2.1.2). Catalysed by maleylacetoacetate isomerase: gstz1 (128374875).
3-Fumarylpyruvate <=> Fumarate + Pyruvate. 3-Fumarylpyruvate + H2O <=> Fumarate + Pyruvate (R01085, EC 3.7.1.5). Catalysed by acylpyruvate hydrolase: fahd1 (128378224).
Gentisate aldehyde <=> 2,5-Dihydroxybenzoate. 2,5-Dihydroxybenzoate + Hydrogen peroxide <=> Gentisate aldehyde + Oxygen + H2O (R02657, EC 1.2.3.1). Catalysed by aldehyde oxidase: aox6 (128354428).
S-(Hydroxymethyl)glutathione <=> S-Formylglutathione. S-(Hydroxymethyl)glutathione + NAD+ <=> S-Formylglutathione + NADH + H+ (R06983, EC 1.1.1.284). Catalysed by S-(hydroxymethyl)glutathione dehydrogenase / alcohol dehydrogenase: 128362555, 128362574, 128375030, 128375031, 128375191.
S-Formylglutathione <=> Formate. S-Formylglutathione + H2O <=> Formate + Glutathione (R00527, EC 3.1.2.12). Catalysed by S-formylglutathione hydrolase: esd (128367509).
5-Methyltetrahydrofolate <=> 5,10-Methylenetetrahydrofolate. 5-Methyltetrahydrofolate + NADP+ <=> 5,10-Methylenetetrahydrofolate + NADPH + H+ (R01224, EC 1.5.1.53). Catalysed by methylenetetrahydrofolate reductase (NADPH): mthfr (128357914).
D-Gluconic acid <=> 6-Phospho-D-gluconate. ATP + D-Gluconic acid <=> ADP + 6-Phospho-D-gluconate (R01737, EC 2.7.1.12). Catalysed by gluconokinase: 128364578.
Xanthine <=> Urate. Xanthine + NAD+ + H2O <=> Urate + NADH + H+ (R02103, EC 1.17.1.4). Catalysed by xanthine dehydrogenase/oxidase: xdh (128354290).
Urate <=> 5-Hydroxyisourate. Urate + Oxygen + H2O <=> 5-Hydroxyisourate + Hydrogen peroxide (R02106, EC 1.7.3.3). Catalysed by urate oxidase: uox (128361325).
5-Hydroxyisourate <=> 5-Hydroxy-2-oxo-4-ureido-2,5-dihydro-1H-imidazole-5-carboxylate. 5-Hydroxyisourate + H2O <=> 5-Hydroxy-2-oxo-4-ureido-2,5-dihydro-1H-imidazole-5-carboxylate (R06601, EC 3.5.2.17). Catalysed by 5-hydroxyisourate hydrolase: 128358325.
(S)-Allantoin <=> Allantoate. (S)-Allantoin + H2O <=> Allantoate (R02425, EC 3.5.2.5). Catalysed by allantoinase: zgc:103559 (128361796).
Allantoate <=> (S)-Ureidoglycolate + Urea. Allantoate + H2O <=> (S)-Ureidoglycolate + Urea (R02422, EC 3.5.3.4). Catalysed by allantoicase: allc (128377182).
Ammonia <=> L-Glutamine. ATP + L-Glutamate + Ammonia <=> ADP + Orthophosphate + L-Glutamine (R00253, EC 6.3.1.2). Catalysed by glutamine synthetase: glulb (128361371), 128369291, 128380230.
1,3,7-Trimethyluric acid <=> 3,6,8-Trimethylallantoin. 1,3,7-Trimethyluric acid + Oxygen + 2 H2O <=> 3,6,8-Trimethylallantoin + CO2 + Hydrogen peroxide (R07981, EC 1.7.3.3). Catalysed by urate oxidase: uox.
3'-Phosphoadenylyl sulfate <=> Adenylyl sulfate. 3'-Phosphoadenylyl sulfate + H2O <=> Adenylyl sulfate + Orthophosphate (R00508, EC 3.1.3.7). Catalysed by 3'(2'), 5'-bisphosphate nucleotidase: bpnt1 (128377085); Golgi-resident PAP phosphatase: bpnt2 (128369141).
Sulfite <=> Sulfate. Sulfite + Oxygen + H2O <=> Sulfate + Hydrogen peroxide (R00533, EC 1.8.3.1). Catalysed by sulfite oxidase: suox (128356146).
Hydrogen sulfide <=> S-Sulfanylglutathione. Hydrogen sulfide + Glutathione + Quinone <=> S-Sulfanylglutathione + Hydroquinone (R11929, EC 1.8.5.8). Catalysed by eukaryotic sulfide quinone oxidoreductase: sqor (128359325), 128359326.
S-Sulfanylglutathione <=> Sulfite. S-Sulfanylglutathione + Oxygen + H2O <=> Glutathione + Sulfite (R08678, EC 1.13.11.18). Catalysed by sulfur dioxygenase: ethe1 (128366054).
Thiosulfate <=> Sulfite. Thiosulfate + Cyanide ion <=> Sulfite + Thiocyanate (R01931, EC 2.8.1.1). Catalysed by thiosulfate/3-mercaptopyruvate sulfurtransferase: 128375151, 128379027, 128379032.
Carbamoyl phosphate <=> Ammonia + CO2. 2 ATP + Ammonia + CO2 + H2O <=> 2 ADP + Orthophosphate + Carbamoyl phosphate (R00149, EC 6.3.4.16). Catalysed by carbamoyl-phosphate synthase (ammonia): cps1 (128368364).
D-Glucose 1-phosphate <=> UDP-glucose. UTP + D-Glucose 1-phosphate <=> Diphosphate + UDP-glucose (R00289, EC 2.7.7.9). Catalysed by UTP--glucose-1-phosphate uridylyltransferase: ugp2b (128372737), 128376768.
UDP-glucose <=> UDP-glucuronate. UDP-glucose + H2O + 2 NAD+ <=> UDP-glucuronate + 2 NADH + 2 H+ (R00286, EC 1.1.1.22). Catalysed by UDPglucose 6-dehydrogenase: ugdh (128371868).
O-Phospho-L-serine <=> L-Serine. O-Phospho-L-serine + H2O <=> L-Serine + Orthophosphate (R00582, EC 3.1.3.3). Catalysed by phosphoserine phosphatase: psph (128360358).
Ethanol <=> Acetaldehyde. Ethanol + NADP+ <=> Acetaldehyde + NADPH + H+ (R00746, EC 1.1.1.2). Catalysed by alcohol dehydrogenase (NADP+): akr1a1b (128361864), akr1a1a (128364750).
Ethanol <=> Acetaldehyde. Ethanol + NAD+ <=> Acetaldehyde + NADH + H+ (R00754, EC 1.1.1.1). Catalysed by S-(hydroxymethyl)glutathione dehydrogenase / alcohol dehydrogenase: 128362555, 128362574, 128375030, 128375031, 128375191.
D-Fructose <=> D-Fructose 1-phosphate. ATP + D-Fructose <=> ADP + D-Fructose 1-phosphate (R00866, EC 2.7.1.3). Catalysed by ketohexokinase: khk (128356902).
D-Fructose 1-phosphate <=> Glycerone phosphate. D-Fructose 1-phosphate <=> Glycerone phosphate + D-Glyceraldehyde (R02568, EC 4.1.2.13). Catalysed by fructose-bisphosphate aldolase, class I: aldoca, aldob, aldocb, 128379604, aldoab.
alpha-D-Glucose <=> beta-D-Glucose (R01602, EC 5.1.3.3). Catalysed by aldose 1-epimerase: galm (128372964).
D-Glucono-1,5-lactone <=> D-Gluconic acid. D-Glucono-1,5-lactone + H2O <=> D-Gluconic acid (R01519, EC 3.1.1.17). Catalysed by gluconolactonase: rgn (128354267).
beta-D-Glucose <=> beta-D-Glucose 6-phosphate. ATP + beta-D-Glucose <=> ADP + beta-D-Glucose 6-phosphate (R01600, EC 2.7.1.1, 2.7.1.2). Catalysed by hexokinase: hk1 (128363342), 128363349, hk2 (128364326), 128375345; glucokinase: gck (128365387).
beta-D-Glucose <=> beta-D-Glucose 6-phosphate. beta-D-Glucose + ADP <=> beta-D-Glucose 6-phosphate + AMP (R09086, EC 2.7.1.147). Catalysed by ADP-dependent glucokinase: adpgk2 (128356796), adpgk (128358517).
alpha-D-Glucose <=> alpha-D-Glucose 6-phosphate. ATP + alpha-D-Glucose <=> ADP + alpha-D-Glucose 6-phosphate (R01786, EC 2.7.1.1, 2.7.1.2). Catalysed by hexokinase: hk1, 128363349, hk2, 128375345; glucokinase: gck.
alpha-D-Glucose <=> alpha-D-Glucose 6-phosphate. alpha-D-Glucose + ADP <=> alpha-D-Glucose 6-phosphate + AMP (R09085, EC 2.7.1.147). Catalysed by ADP-dependent glucokinase: adpgk2, adpgk.
D-Glucose 1-phosphate <=> alpha-D-Glucose 6-phosphate (R00959, EC 5.4.2.2). Catalysed by phosphoglucomutase: pgm1 (128361693), 128368550; phosphoglucomutase / phosphopentomutase: pgm2 (128374351).
Butanoyl-CoA <=> Crotonoyl-CoA. Butanoyl-CoA + FAD <=> FADH2 + Crotonoyl-CoA (R01175, EC 1.3.8.1). Catalysed by butyryl-CoA dehydrogenase: acads (128380142).
Benzoyl phosphate <=> Benzoate. Benzoyl phosphate + H2O <=> Benzoate + Orthophosphate (R01421, EC 3.6.1.7). Catalysed by acylphosphatase: 128354750, 128373124, acyp1 (128375404).
D-Glucuronate <=> D-Glucuronate 1-phosphate. ATP + D-Glucuronate <=> ADP + D-Glucuronate 1-phosphate (R01476, EC 2.7.1.43). Catalysed by glucuronokinase: gkup (128360214).
Pyridoxal <=> 4-Pyridoxate. Pyridoxal + Oxygen + H2O <=> 4-Pyridoxate + Hydrogen peroxide (R01709, EC 1.2.3.1). Catalysed by aldehyde oxidase: aox6.
Pyridoxamine <=> Pyridoxal. Pyridoxamine + H2O + Oxygen <=> Pyridoxal + Ammonia + Hydrogen peroxide (R01710, EC 1.4.3.5). Catalysed by pyridoxamine 5'-phosphate oxidase: pnpo (128381455).
Pyridoxine <=> Pyridoxal. Pyridoxine + Oxygen <=> Pyridoxal + Hydrogen peroxide (R01711, EC 1.4.3.5). Catalysed by pyridoxamine 5'-phosphate oxidase: pnpo.
L-Threonine <=> Glycine. L-Threonine <=> Glycine + Acetaldehyde (R00751, EC 4.1.2.48). Catalysed by threonine aldolase: tha1 (128381635).
(S)-Lactate <=> Pyruvate. (S)-Lactate + NAD+ <=> Pyruvate + NADH + H+ (R00703, EC 1.1.1.27). Catalysed by L-lactate dehydrogenase: ldhba (128353074), 128358448, ldha (128358676).
epsilon-Caprolactone <=> 6-Hydroxyhexanoic acid. epsilon-Caprolactone + H2O <=> 6-Hydroxyhexanoic acid (R03751, EC 3.1.1.17). Catalysed by gluconolactonase: rgn.
6-Hydroxyhexanoic acid <=> Adipate semialdehyde. 6-Hydroxyhexanoic acid + NADP+ <=> Adipate semialdehyde + NADPH + H+ (R05231, EC 1.1.1.2). Catalysed by alcohol dehydrogenase (NADP+): akr1a1b, akr1a1a.
3-Hydroxy-3-(4-methylpent-3-en-1-yl)glutaryl-CoA <=> 7-Methyl-3-oxo-6-octenoyl-CoA. 3-Hydroxy-3-(4-methylpent-3-en-1-yl)glutaryl-CoA <=> 7-Methyl-3-oxo-6-octenoyl-CoA + Acetate (R08090, EC 4.1.3.4). Catalysed by hydroxymethylglutaryl-CoA lyase: hmgcll1 (128373003), hmgcl (128375388).
3-Hydroxy-5-methylhex-4-enoyl-CoA <=> 5-Methyl-3-oxo-4-hexenoyl-CoA. 3-Hydroxy-5-methylhex-4-enoyl-CoA + NAD+ <=> 5-Methyl-3-oxo-4-hexenoyl-CoA + NADH + H+ (R08094, EC 1.1.1.35). Catalysed by 3-hydroxyacyl-CoA dehydrogenase: hadh.
O-Phospho-L-serine <=> 3-Phosphonooxypyruvate. O-Phospho-L-serine + 2-Oxoglutarate <=> 3-Phosphonooxypyruvate + L-Glutamate (R04173, EC 2.6.1.52). Catalysed by phosphoserine aminotransferase: psat1 (128364161).
Protoanemonin <=> cis-Acetylacrylate. Protoanemonin + H2O <=> cis-Acetylacrylate (R05510, EC 3.1.1.45). Catalysed by carboxymethylenebutenolidase: cmbl (128382457).
cis-4-Carboxymethylenebut-2-en-4-olide <=> 2-Maleylacetate. cis-4-Carboxymethylenebut-2-en-4-olide + H2O <=> 2-Maleylacetate (R03893, EC 3.1.1.45). Catalysed by carboxymethylenebutenolidase: cmbl.
Chloroacetaldehyde <=> Chloroacetic acid. Chloroacetaldehyde + NAD+ + H2O <=> Chloroacetic acid + NADH + H+ (R05286, EC 1.2.1.3). Catalysed by aldehyde dehydrogenase (NAD+): 128360808, 128360809, 128367035, aldh3a2b, aldh16a1.
trans-3-Chloro-2-propene-1-ol <=> trans-3-Chloroallyl aldehyde. trans-3-Chloro-2-propene-1-ol + NAD+ <=> trans-3-Chloroallyl aldehyde + NADH + H+ (R05233, EC 1.1.1.1). Catalysed by S-(hydroxymethyl)glutathione dehydrogenase / alcohol dehydrogenase: 128362555, 128362574, 128375030, 128375031, 128375191.
trans-3-Chloroallyl aldehyde <=> trans-3-Chloroacrylic acid. trans-3-Chloroallyl aldehyde + H2O <=> trans-3-Chloroacrylic acid + 2 H+ (R05237, EC 1.2.1.3). Catalysed by aldehyde dehydrogenase (NAD+): 128360808, 128360809, 128367035, aldh3a2b, aldh16a1.
cis-3-Chloro-2-propene-1-ol <=> cis-3-Chloroallyl aldehyde. cis-3-Chloro-2-propene-1-ol + NAD+ <=> cis-3-Chloroallyl aldehyde + NADH + H+ (R05234, EC 1.1.1.1). Catalysed by S-(hydroxymethyl)glutathione dehydrogenase / alcohol dehydrogenase: 128362555, 128362574, 128375030, 128375031, 128375191.
cis-3-Chloroallyl aldehyde <=> cis-3-Chloroacrylic acid. cis-3-Chloroallyl aldehyde + H2O <=> cis-3-Chloroacrylic acid + 2 H+ (R05238, EC 1.2.1.3). Catalysed by aldehyde dehydrogenase (NAD+): 128360808, 128360809, 128367035, aldh3a2b, aldh16a1.
Phenylacetaldehyde <=> Phenylacetic acid. Phenylacetaldehyde + NAD+ + H2O <=> Phenylacetic acid + NADH + H+ (R02536, EC 1.2.1.5). Catalysed by aldehyde dehydrogenase (NAD(P)+): aldh3b4, aldh3b1.
Phenylacetaldehyde <=> Phenylacetic acid. Phenylacetaldehyde + NADP+ + H2O <=> Phenylacetic acid + NADPH + H+ (R02537, EC 1.2.1.5). Catalysed by aldehyde dehydrogenase (NAD(P)+): aldh3b4, aldh3b1.
cis-2-Chloro-4-carboxymethylenebut-2-en-1,4-olide <=> 2-Chloromaleylacetate. cis-2-Chloro-4-carboxymethylenebut-2-en-1,4-olide + H2O <=> 2-Chloromaleylacetate (R05511, EC 3.1.1.45). Catalysed by carboxymethylenebutenolidase: cmbl.
trans-4-Carboxymethylenebut-2-en-4-olide <=> 2-Maleylacetate. trans-4-Carboxymethylenebut-2-en-4-olide + H2O <=> 2-Maleylacetate (R06838, EC 3.1.1.45). Catalysed by carboxymethylenebutenolidase: cmbl.
2,5-Dichloro-carboxymethylenebut-2-en-4-olide <=> 2,5-Dichloro-4-oxohex-2-enedioate. 2,5-Dichloro-carboxymethylenebut-2-en-4-olide + H2O <=> 2,5-Dichloro-4-oxohex-2-enedioate (R06835, EC 3.1.1.45). Catalysed by carboxymethylenebutenolidase: cmbl.
1-Hydroxymethylnaphthalene <=> 1-Naphthaldehyde. 1-Hydroxymethylnaphthalene + NAD+ <=> 1-Naphthaldehyde + NADH + H+ (R06917, EC 1.1.1.1). Catalysed by S-(hydroxymethyl)glutathione dehydrogenase / alcohol dehydrogenase: 128362555, 128362574, 128375030, 128375031, 128375191.
(2-Naphthyl)methanol <=> 2-Naphthaldehyde. (2-Naphthyl)methanol + NAD+ <=> 2-Naphthaldehyde + NADH + H+ (R06927, EC 1.1.1.1). Catalysed by S-(hydroxymethyl)glutathione dehydrogenase / alcohol dehydrogenase: 128362555, 128362574, 128375030, 128375031, 128375191.
2,4-Diamino-6-nitrotoluene <=> 4-Acetamido-2-amino-6-nitrotoluene. 2,4-Diamino-6-nitrotoluene + Acetyl-CoA <=> 4-Acetamido-2-amino-6-nitrotoluene + CoA (R08036, EC 2.3.1.5). Catalysed by arylamine N-acetyltransferase: 128356562, 128357018.
Citronellyl-CoA <=> Geranoyl-CoA. Citronellyl-CoA + Acceptor <=> Geranoyl-CoA + Reduced acceptor (R08089, EC 1.3.99.-). Catalysed by citronellyl-CoA dehydrogenase: zgc:85777 (128374493).
5-Fluoromuconolactone <=> 2-Maleylacetate. 5-Fluoromuconolactone + H2O <=> 2-Maleylacetate + Hydrofluoric acid (R08120, EC 3.1.1.45). Catalysed by carboxymethylenebutenolidase: cmbl.
4-Fluoromuconolactone <=> 2-Maleylacetate. 4-Fluoromuconolactone + H2O <=> 2-Maleylacetate + Hydrofluoric acid (R08121, EC 3.1.1.45). Catalysed by carboxymethylenebutenolidase: cmbl.
L-Fucose <=> L-Fucono-1,5-lactone. L-Fucose + NAD+ <=> L-Fucono-1,5-lactone + NADH + H+ (R08926, EC 1.1.1.122). Catalysed by D-threo-aldose 1-dehydrogenase: hsd17b14 (128378960).
L-Fuconate <=> 2-Dehydro-3-deoxy-L-fuconate. L-Fuconate <=> 2-Dehydro-3-deoxy-L-fuconate + H2O (R03688, EC 4.2.1.68). Catalysed by L-fuconate dehydratase: enosf1 (128382125).
2,3,5-Trichlorodienelactone <=> 2,3,5-Trichloromaleylacetate. 2,3,5-Trichlorodienelactone + H2O <=> 2,3,5-Trichloromaleylacetate (R09136, EC 3.1.1.45). Catalysed by carboxymethylenebutenolidase: cmbl.
3-Chloro-2-methyldienelactone <=> 3-Chloro-2-methylmaleylacetate. 3-Chloro-2-methyldienelactone + H2O <=> 3-Chloro-2-methylmaleylacetate (R09220, EC 3.1.1.45). Catalysed by carboxymethylenebutenolidase: cmbl.
2-Chloro-5-methyl-cis-dienelactone <=> 2-Chloro-5-methylmaleylacetate. 2-Chloro-5-methyl-cis-dienelactone + H2O <=> 2-Chloro-5-methylmaleylacetate (R09222, EC 3.1.1.45). Catalysed by carboxymethylenebutenolidase: cmbl.

## Other genes on the map
amacr (128380367): alpha-methylacyl-CoA racemase [K01796; EC 5.1.99.4]
fuom (128373013): fucose mutarotase [K02431; EC 5.1.3.29]
pdhx (128359095): dihydrolipoamide dehydrogenase-binding protein of pyruvate dehydrogenase complex [K13997]

## Modules complete in this genome
Pentose phosphate pathway (Pentose phosphate cycle) (M00004)
Pentose phosphate pathway, oxidative phase, glucose-6P => ribulose-5P (M00006)
Pentose phosphate pathway, non-oxidative phase, fructose-6P => ribose-5P (M00007)
